# Cardiolipin Biosynthesis CL(12:0/12:0/i-17:0/i-19:0) (SMP0189392)

Organism: Homo sapiens
Category: Metabolite Pathway / Metabolic

## Summary
Cardiolipin (CL) is an important component of the inner mitochondrial membrane where it constitutes about 20% of the total lipid composition. It is essential for the optimal function of numerous enzymes that are involved in mitochondrial energy metabolism (Wikipedia). Cardiolipin biosynthesis occurs mainly in the mitochondria, but there also exists an alternative synthesis route for CDP-diacylglycerol that takes place in the endoplasmic reticulum. This second route may supplement this pathway. All membrane-localized enzymes are coloured dark green in the image. First, dihydroxyacetone phosphate (or glycerone phosphate) from glycolysis is used by the cytosolic enzyme glycerol-3-phosphate dehydrogenase [NAD(+)] to synthesize sn-glycerol 3-phosphate. Second, the mitochondrial outer membrane enzyme glycerol-3-phosphate acyltransferase esterifies an acyl-group to the sn-1 position of sn-glycerol 3-phosphate to form 1-acyl-sn-glycerol 3-phosphate (lysophosphatidic acid or LPA). Third, the enzyme 1-acyl-sn-glycerol-3-phosphate acyltransferase converts LPA into phosphatidic acid (PA or 1,2-diacyl-sn-glycerol 3-phosphate) by esterifying an acyl-group to the sn-2 position of the glycerol backbone. PA is then transferred to the inner mitochondrial membrane to continue cardiolipin synthesis. Fourth, magnesium-dependent phosphatidate cytidylyltransferase catalyzes the conversion of PA into CDP-diacylglycerol. Fifth, CDP-diacylglycerol--glycerol-3-phosphate 3-phosphatidyltransferase synthesizes phosphatidylglycerophosphate (PGP). Sixth, phosphatidylglycerophosphatase and protein-tyrosine phosphatase dephosphorylates PGP to form phosphatidylglycerol (PG). Last, cardiolipin synthase catalyzes the synthesis of cardiolipin by transferring a phosphatidyl group from a second CDP-diacylglycerol to PG. It requires a divalent metal cation cofactor.

## Reactions among these elements
1. Dihydroxyacetone phosphate + NADH => Glycerol 3-phosphate + NAD; catalysed by Glycerol-3-phosphate dehydrogenase [NAD(+)], cytoplasmic (GPD1)
2. Lauroyl-CoA + Glycerol 3-phosphate => Coenzyme A + LysoPA(12:0/0:0); catalysed by Glycerol-3-phosphate acyltransferase (GPAM), glycerol-3-phosphate acyltransferase
3. LysoPA(12:0/0:0) + Lauroyl-CoA => Coenzyme A + PA(12:0/12:0); catalysed by 1-Acyl-sn-glycerol-3-phosphate acyltransferase epsilon

## Proteins
Glycerol-3-phosphate dehydrogenase [NAD(+)], cytoplasmic (GPD1, P21695); 1-Acyl-sn-glycerol-3-phosphate acyltransferase epsilon (AGPAT5, Q9NUQ2); Phosphatidate cytidylyltransferase 2 (CDS2, O95674); CDP-diacylglycerol--glycerol-3-phosphate 3-phosphatidyltransferase, mitochondrial (PGS1, Q32NB8); Phosphatidylglycerophosphatase and protein-tyrosine phosphatase 1 (PTPMT1, Q8WUK0); Cardiolipin synthase (CRLS1, Q9UJA2); Glycerol-3-phosphate acyltransferase

## Genes in the diagram
GPAM

## Metabolites
CDP-DG(12:0/12:0); CDP-DG(i-17:0/i-19:0); Coenzyme A; Cytidine monophosphate; Cytidine triphosphate; Dihydroxyacetone phosphate; Glycerol 3-phosphate; Hydrogen Ion; Lauroyl-CoA; LysoPA(12:0/0:0); NAD; NADH; PA(12:0/12:0); PG(16:0/16:0); PGP(12:0/12:0); Phosphate; Pyrophosphate; Water

## References
PMID 16678169, PMID 21173190, PMID 22409430, PMID 18238778, PMID 16460752, PMID 24549054, PMID 7772607, PMID 14702039, PMID 17974005